One subsystem of akk_GCF_023516715.1 (Zhangjyfree/fast-mic-manuscript), a genome-scale metabolic model of an organism or community that the file does not name: 5 reactions and 5 genes.

- H2O + L-Methionine -> NH3 + MTTL + 2-Oxobutyrate in the cytosol. L-methionine methanethiol-lyase (deaminating;2-oxobutanoate-forming) (EC 4.4.1.11), encoded by NZ_JAMGSI010000001_1_816 or NZ_JAMGSI010000002_1_504.
- H2O + Selenomethionine <-> NH3 + 2-Oxobutyrate + Methaneselenol in the cytosol. Selenomethionine methanethiol-lyase (deaminating) (EC 4.4.1.1, 4.4.1.28), encoded by NZ_JAMGSI010000001_1_1051 or NZ_JAMGSI010000001_1_1125 or NZ_JAMGSI010000001_1_816 or NZ_JAMGSI010000001_1_830 or NZ_JAMGSI010000002_1_504.
- L-Methionine <-> MTTL + 2-Aminobut-2-enoate in the cytosol. L-methionine methanethiol-lyase (EC 4.4.1.11), encoded by NZ_JAMGSI010000001_1_816 or NZ_JAMGSI010000002_1_504.
- H2O + 2-Aminobut-2-enoate -> NH3 + 2-Oxobutyrate in the cytosol. 2-Aminobut-2-enoate aminohydrolase (spontaneous) (EC 4.4.1.1, 4.4.1.28), encoded by NZ_JAMGSI010000001_1_1051 or NZ_JAMGSI010000001_1_1125 or NZ_JAMGSI010000001_1_816 or NZ_JAMGSI010000001_1_830 or NZ_JAMGSI010000002_1_504.
- H2O + 2-iminiopropanoate -> Pyruvate + NH3 in the cytosol. 2-iminopropanoate deaminase (EC 3.5.99.10), no gene assigned.

Genes: NZ_JAMGSI010000001_1_816, NZ_JAMGSI010000002_1_504, NZ_JAMGSI010000001_1_1051, NZ_JAMGSI010000001_1_1125, NZ_JAMGSI010000001_1_830

Subsystem: L-methionine degradation II